# Phosphatidylcholine Biosynthesis PC(22:1(13Z)/20:3(8Z,11Z,14Z)) (PW152024)

Organism: Bos taurus
Category: Metabolic
Propagated by homology from PW015711

## Reactions among these elements
1. Ethanolamine + Adenosine triphosphate => O-Phosphoethanolamine + Adenosine diphosphate + Hydrogen Ion; catalysed by Choline/ethanolamine kinase
2. Cytidine triphosphate + O-Phosphoethanolamine => Pyrophosphate + CDP-ethanolamine; catalysed by Ethanolamine-phosphate cytidylyltransferase (PCYT2)
3. CDP-ethanolamine + DG(22:1(13Z)/20:3(8Z,11Z,14Z)/0:0) => Cytidine monophosphate + PE(22:1(13Z)/20:3(8Z,11Z,14Z)); catalysed by Choline/ethanolaminephosphotransferase
4. S-Adenosylmethionine + PE(22:1(13Z)/20:3(8Z,11Z,14Z)) => S-Adenosylhomocysteine + PE-NMe(22:1(13Z)/20:3(8Z,11Z,14Z)); catalysed by Phosphatidylethanolamine N-methyltransferase
5. PE-NMe(22:1(13Z)/20:3(8Z,11Z,14Z)) + S-Adenosylmethionine => PE-NMe2(22:1(13Z)/20:3(8Z,11Z,14Z)) + S-Adenosylhomocysteine; catalysed by Phosphatidylethanolamine N-methyltransferase
6. S-Adenosylmethionine + PE-NMe2(22:1(13Z)/20:3(8Z,11Z,14Z)) => S-Adenosylhomocysteine + PC(22:1(13Z)/20:3(8Z,11Z,14Z)); catalysed by Phosphatidylethanolamine N-methyltransferase
7. Choline + Adenosine triphosphate => Phosphorylcholine + Adenosine diphosphate; catalysed by Choline/ethanolamine kinase
8. Phosphorylcholine + Cytidine triphosphate + Hydrogen Ion => CDP-Choline + Pyrophosphate; catalysed by Choline-phosphate cytidylyltransferase (PCYT2)
9. CDP-Choline + DG(22:1(13Z)/20:3(8Z,11Z,14Z)/0:0) => Cytidine monophosphate + Hydrogen Ion + PC(22:1(13Z)/20:3(8Z,11Z,14Z)); catalysed by Choline/ethanolaminephosphotransferase
10. Phosphorylcholine => CDP-Choline; catalysed by Choline-phosphate cytidylyltransferase A (PCYT2)
11. PS(22:1(13Z)/20:3(8Z,11Z,14Z)) => PE(22:1(13Z)/20:3(8Z,11Z,14Z)) + Carbon dioxide; catalysed by Phosphatidylserine decarboxylase

## Proteins
Ethanolamine-phosphate cytidylyltransferase (PCYT2, Q5EA75); Phosphatidylethanolamine N-methyltransferase (PEMT, Q7YRH6); Choline-phosphate cytidylyltransferase; Choline/ethanolamine kinase; Choline/EthanolaminePhosphoTransferase

## Genes in the diagram
CHKA, CHPT1

## Metabolites
Adenosine diphosphate; Adenosine triphosphate; Carbon dioxide; CDP-Choline; CDP-ethanolamine; Choline; Cytidine monophosphate; Cytidine triphosphate; DG(22:1(13Z)/20:3(8Z,11Z,14Z)/0:0); Ethanolamine; Hydrogen Ion; O-Phosphoethanolamine; PC(22:1(13Z)/20:3(8Z,11Z,14Z)); PE(22:1(13Z)/20:3(8Z,11Z,14Z)); PE-NMe(22:1(13Z)/20:3(8Z,11Z,14Z)); PE-NMe2(22:1(13Z)/20:3(8Z,11Z,14Z)); Phosphorylcholine; PS(22:1(13Z)/20:3(8Z,11Z,14Z)); Pyrophosphate; S-Adenosylhomocysteine; S-Adenosylmethionine

## Description
Phosphatidylcholines (PC) are a class of phospholipids that incorporate a phosphocholine headgroup into a diacylglycerol backbone. They are the most abundant phospholipid in eukaryotic cell membranes and has both structural and signalling roles. In eukaryotes, there exist two phosphatidylcholine biosynthesis pathways: the Kennedy pathway and the methylation pathway. The Kennedy pathway begins with the direct phosphorylation of free choline into phosphocholine followed by conversion into CDP-choline and subsequently phosphatidylcholine. It is the major synthesis route in animals. The methylation pathway involves the 3 successive methylations of phosphatidylethanolamine to form phosphatidylcholine. The first reaction of the Kennedy pathway involves the cytosol-localized enzyme choline/ethanolamine kinase catalyzing the conversion of choline into phosphocholine. Second, choline-phosphate cytidylyltransferase, localized to the endoplasmic reticulum membrane, catalyzes the conversion of phosphocholine to CDP-choline. Last, choline/ethanolaminephosphotransferase catalyzes phosphatidylcholine biosynthesis from CDP-choline. It requires either magnesium or manganese ions as cofactors. A parallel Kennedy pathway forms phosphatidylethanolamine from ethanolamine - the only difference being a different enzyme, ethanolamine-phosphate cytidylyltransferase, catalyzing the second step. Phosphatidylethanolamine is also synthesized from phosphatidylserine in the mitochondrial membrane by phosphatidylserine decarboxylase. Phosphatidylethanolamine funnels into the methylation pathway in which phosphatidylethanolamine N-methyltransferase (PEMT) then catalyzes three sequential N-methylation steps to convert phosphatidylethanolamine to phosphatidylcholine. PEMT uses S-adenosyl-L-methionine as a methyl donor.